iGC535_FructoseHigh (abzuniga22/gem3): Metabolite Repair
Organism: Nitrosomonas europaea
4 reactions and 1 gene.

reaction | equation | compartment | EC | gene rule | PMID
NADHHR: NADH hydratase | H2O + NADH → (R)-NADHX | cytosol | - | (spontaneous) or (ALW85_RS01725) | -
NADHHS: NADH hydratase | H2O + NADH → Adenosine 5'-(3-{5-[(2S)-5-carbamoyl-2-hydroxy-3,4-dihydropyridin-1-yl]-5-deoxy-?-D-ribofuranosyl} dihydrogen diphosphate) | cytosol | - | (spontaneous) or (ALW85_RS01725) | -
NADPHHR: NADPH hydratase | H2O + NADPH → (R)-NADPHX | cytosol | - | (spontaneous) or (ALW85_RS01725) | -
NADPHHS: NADPH hydratase | H2O + NADPH → (S)-NADPHX | cytosol | - | (ALW85_RS01725) or (spontaneous) | -